One subsystem of AGORA 1.03 Peptostreptococcus stomatis DSM 17678, a genome-scale metabolic model of Peptostreptococcus stomatis DSM 17678: 19 reactions and 13 genes.

- L-aspartate(1-) + Water + O2 → Hydrogen peroxide + Ammonium + Oxaloacetate in the cytosol. L-aspartate oxidase (EC 1.4.3.16, 1.4.3.2), encoded by g.2602.peg.308.
- L-aspartate(1-) + Fumarate → proton + Iminoaspartate + Succinate in the cytosol. L-aspartate oxidase (EC 1.5.99), no gene assigned.
- Dihydroxyacetone phosphate + Iminoaspartate → 2 Water + hydrogenphosphate + quinolinate(2-) in the cytosol. quinolinate synthase (EC 2.5.1.72), encoded by 596315.3.peg.1650.
- 2 proton + 5-Phospho-alpha-D-ribose 1-diphosphate + quinolinate(2-) → carbon dioxide + Nicotinate D-ribonucleotide + Diphosphate in the cytosol. Nicotinate-Nucleotide Diphosphorylase (Carboxylating) (EC 2.4.2.19), encoded by 596315.3.peg.1652.
- ATP + proton + Nicotinate D-ribonucleotide → Deamino-NAD+ + Diphosphate in the cytosol. Nicotinate-Nucleotide Adenylyltransferase (EC 2.7.7.1, 2.7.7.18), encoded by 596315.3.peg.34.
- ATP + Deamino-NAD+ + Ammonium → AMP + proton + Nicotinamide adenine dinucleotide + Diphosphate in the cytosol. NAD synthase (nh3) (EC 6.3.1.5, 6.3.5.1), encoded by 596315.3.peg.983.
- ATP + Deamino-NAD+ + L-glutamine + Water → AMP + L-glutamate(1-) + proton + Nicotinamide adenine dinucleotide + Diphosphate in the cytosol. NAD Synthase (Glutamine-Hydrolysing) (EC 6.3.5.1), no gene assigned.
- 5,6-Dimethylbenzimidazole + Nicotinate D-ribonucleotide → N1-(5-Phospho-alpha-D-ribosyl)-5,6-dimethylbenzimidazole + proton + Nicotinate in the cytosol. Nicotinate-nucleotide dimethylbenzimidazole phosphoribosyltransferase (EC 2.4.2.21), encoded by g.2602.peg.1366.
- proton + Nicotinate + 5-Phospho-alpha-D-ribose 1-diphosphate → Nicotinate D-ribonucleotide + Diphosphate in the cytosol. NAPRTase (EC 2.4.2.11), encoded by g.2602.peg.1168.
- proton + Nicotinate + alpha-D-Ribose 1-phosphate ⇌ Nicotinate D-ribonucleoside + hydrogenphosphate in the cytosol. nucleotide phosphatase (EC 2.4.2.1), encoded by g.2602.peg.270 or g.2602.peg.1434.
- L-aspartate(1-) + O2 → Hydrogen peroxide + proton + Iminoaspartate in the cytosol. L-aspartate oxidase (EC 1.4.3.16), encoded by g.2602.peg.308.
- L-aspartate(1-) + FMN → Reduced FMN + proton + Iminoaspartate in the cytosol. L-aspartate oxidase, encoded by 596315.3.peg.1651.
- ATP + Nicotinamide adenine dinucleotide → ADP + proton + Nicotinamide adenine dinucleotide phosphate in the cytosol. NAD Kinase (EC 2.7.1.23), encoded by g.2602.peg.1376.
- dTTP + Nicotinamide adenine dinucleotide → dTDP + proton + Nicotinamide adenine dinucleotide phosphate in the cytosol. NAD kinase (dTTP) (EC 2.7.1.23), encoded by g.2602.peg.1376.
- Water + Nicotinamide adenine dinucleotide → ADPribose + proton + Nicotinamide in the cytosol. NAD Nucleosidase (EC 3.2.2.5, 3.2.2.6, 3.5.1.-), no gene assigned.
- Water + Nicotinamide → Nicotinate + Ammonium in the cytosol. nicotinamidase (EC 3.5.1.19), no gene assigned.
- hydrogenphosphate + N-Ribosylnicotinamide ⇌ proton + Nicotinamide + alpha-D-Ribose 1-phosphate in the cytosol. Purine-Nucleoside Phosphorylase (EC 2.4.2, 2.4.2.1), encoded by g.2602.peg.270 or g.2602.peg.1434.
- ATP + proton + NMN → Nicotinamide adenine dinucleotide + Diphosphate in the cytosol. nicotinamide-nucleotide adenylyltransferase (EC 2.7.7.1, 2.7.7.18), encoded by g.2602.peg.1062.
- ADP + proton + NMN → ATP + N-Ribosylnicotinamide in the cytosol. NMN phosphatase, encoded by g.2602.peg.93.

Genes: g.2602.peg.308, 596315.3.peg.1651, g.2602.peg.1376, 596315.3.peg.983, g.2602.peg.1168, g.2602.peg.1062, g.2602.peg.93, 596315.3.peg.34, g.2602.peg.1366, 596315.3.peg.1652, g.2602.peg.270, g.2602.peg.1434, 596315.3.peg.1650

Subsystem: NAD metabolism